Pathway: Novobiocin biosynthesis - Paenarthrobacter sp. YJN-5
KEGG pathway payj00401
Organism: Paenarthrobacter sp. YJN-5 (Prokaryotes > Bacteria > Actinomycetota > Paenarthrobacter)
Projected from a reference pathway through KEGG orthologs, so not all of it need apply to this organism.
Only part of this genome's gene assignments is listed here.
Class: Metabolism > Biosynthesis of other secondary metabolites

Reactions:
L-Tyrosine <=> 3-(4-Hydroxyphenyl)pyruvate. L-Tyrosine + 2-Oxoglutarate <=> 3-(4-Hydroxyphenyl)pyruvate + L-Glutamate (R00734, EC 2.6.1.1). Catalysed by aspartate aminotransferase: HMI59_06020.
